One subsystem of Gut microbiome atlas model msp_1300c, a genome-scale metabolic model of Christensenella minuta (metagenomic species pangenome msp_1300c): 6 reactions.
The model file names no subsystems; reactions are grouped by the subsystem or pathway that their identifiers have in BiGG, VMH, KEGG or MetaCyc, so a group may be only a fragment of its pathway.

reaction | equation | compartment | EC | gene rule | PMID
L-Tyrosine:tRNA(Tyr) ligase (AMP-forming) | ATP + H+ + L-Tyrosine + tRNA(Tyr) → PPi + AMP + L-Tyrosyl-tRNA(Tyr) | cytosol | 6.1.1.1 | - | -
Glycine:tRNA(Gly) ligase (AMP-forming) | ATP + Glycine + H+ + tRNA(Gly) → PPi + AMP + Glycyl-tRNA(Gly) | cytosol | 6.1.1.14 | - | -
L-Isoleucine:tRNA(Ile) ligase (AMP-forming) | ATP + H+ + L-Isoleucine + tRNA(Ile) → PPi + AMP + L-Isoleucyl-tRNA(Ile) | cytosol | 6.1.1.5 | - | -
L-Methionine:tRNAMet ligase (AMP-forming) | ATP + L-Methionine + H+ + tRNA(Met) → PPi + AMP + L-Methionyl-tRNA | cytosol | 6.1.1.10 | - | -
L-Threonine:tRNA(Thr) ligase (AMP-forming) | ATP + L-Threonine + tRNA(Thr) → PPi + AMP + L-Threonyl-tRNA(Thr) | cytosol | 6.1.1.3 | - | -
L-Valine:tRNAVal ligase (AMP-forming) | ATP + H+ + L-Valine + tRNA(Val) → PPi + AMP + L-Valyl-tRNA(Val) | cytosol | 6.1.1.9 | - | -

Subsystem: Aminoacyl-tRNA biosynthesis